One subsystem of Path2Models BMID000000142641, a genome-scale metabolic model of Bifidobacterium longum subsp. infantis (strain ATCC 15697 / DSM 20088 / JCM 1222 / NCTC 11817 / S12): 4 reactions and 4 genes.
The model assigns no subsystems; reactions are grouped by the KEGG pathway of their KEGG reaction, so a group may be only a fragment of its pathway. Arrows are two-way because the pipeline did not curate directions.

1. Biotinyl-5'-AMP:apo-[carboxylase] ligase (AMP-forming), EC 6.3.4.10, 6.3.4.11, 6.3.4.15, 6.3.4.9
   H(+) + AMP + Holo-[carboxylase] <-> biotinyl-5'-AMP + Apo-[carboxylase]  (intracellular)
   Genes: BLIJ_2361

2. biotin:CoA ligase (AMP-forming), EC 6.2.1.11, 6.3.4.10, 6.3.4.11, 6.3.4.15, 6.3.4.9
   H(+) + ATP + biotin <-> diphosphate(3-) + biotinyl-5'-AMP  (intracellular)
   Genes: BLIJ_2361

3. 3-hydroxyglutaryl-[acp]-methyl-ester:NADP+ oxidoreductase, EC 1.1.1.100
   H(+) + NADPH + 3-Ketoglutaryl-[acp] methyl ester <-> NADP(+) + 3-Hydroxyglutaryl-[acp] methyl ester  (intracellular)
   Genes: BLIJ_0152 or BLIJ_2382 or BLIJ_2416

4. 3-hydroxypimeloyl-[acp]-methyl-ester:NADP+ oxidoreductase, EC 1.1.1.100
   H(+) + NADPH + 3-Ketopimeloyl-[acp] methyl ester <-> NADP(+) + 3-Hydroxypimeloyl-[acp] methyl ester  (intracellular)
   Genes: BLIJ_0152 or BLIJ_2382 or BLIJ_2416

Subsystem: Biotin metabolism